Selenoamino acid metabolism in Pseudomonas aeruginosa XMG
Subsystem of AGORA2 Pseudomonas aeruginosa XMG, a genome-scale metabolic model of Pseudomonas aeruginosa XMG, version 2.01. It holds 5 reactions and 10 genes.
Reactions are grouped by the subsystem they have in other AGORA2 strains.

- Water + selenomethionine <=> 2-Oxobutanoate + Methaneselenol + Ammonium in the cytoplasm. Cystathionine Gamma-Lyase (EC 4.4.1.1), encoded by 1169413.3.1280.peg.
- Water + Se-Adenosylselenohomocysteine => Adenosine + Selenohomocysteine in the cytoplasm. Se-Adenosylselenohomocysteine Hydrolase (EC 3.3.1.1), encoded by W9W_RS0129825 or W9W_RS0111405 or W9W_RS0113010.
- Selenohomocysteine + L-serine => Water + Selenocystathionine in the cytoplasm. Selanocystathionine Beta-Synthase (EC 4.2.1.22), encoded by WP_003100955.1 or W9W_RS0106500.
- ATP + Water + Selenide => AMP + hydrogenphosphate + Selenophosphate in the cytoplasm. Selenophosphate Synthase (EC 2.7.9.3), encoded by W9W_RS0129645 or WP_017001968.1 or WP_003099577.1.
- Selenophosphate + L-Seryl-tRNA(Sec) => proton + hydrogenphosphate + L-Selenocysteinyl-tRNA(Sec) in the cytoplasm. selenocysteine synthase (EC 2.9.1.1), encoded by WP_003105021.1.